Purine synthesis in Eubacterium sp SB2
Subsystem of AGORA2 Eubacterium sp SB2, a genome-scale metabolic model of Eubacterium sp SB2, version 2.01. It holds 11 reactions and 12 genes.

reaction | equation | compartment | EC | gene rule | PMID
ADSL1r: adenylsuccinate lyase | N6-(1,2-Dicarboxyethyl)-AMP ⇌ AMP + Fumarate | cytosol | 4.3.2.2 | BN1938_RS22260 or BN1938_RS22260 | -
ADSL2r: adenylosuccinate lyase | (S)-2-[5-Amino-1-(5-phospho-D-ribosyl)imidazole-4-carboxamido]succinate ⇌ 5-Amino-1-(5-Phospho-D-ribosyl)imidazole-4-carboxamide + Fumarate | cytosol | 4.3.2.2 | BN1938_RS22260 | -
AICART: Phosphoribosylaminoimidazolecarboxamide Formyltransferase | 10-Formyltetrahydrofolate + 5-Amino-1-(5-Phospho-D-ribosyl)imidazole-4-carboxamide ⇌ 5-Formamido-1-(5-phospho-D-ribosyl)imidazole-4-carboxamide + 5,6,7,8-Tetrahydrofolate | cytosol | 2.1.2.3 | BN1938_RS09675 | -
IMPC: IMP Cyclohydrolase | Water + IMP ⇌ 5-Formamido-1-(5-phospho-D-ribosyl)imidazole-4-carboxamide | cytosol | 2.1.2.3, 3.5.4.10 | BN1938_RS09680 | -
AIRC3: phosphoribosylaminoimidazole carboxylase (mutase rxn) | 5-amino-1-(5-phospho-D-ribosyl)imidazole-4-carboxylate ⇌ 5-phosphoribosyl-5-carboxyaminoimidazole | cytosol | 5.4.99.18 | BN1938_RS16265 | -
GLUPRT: Glutamine Phosphoribosyldiphosphate Amidotransferase | L-glutamine + Water + 5-Phospho-alpha-D-ribose 1-diphosphate → L-glutamate + Diphosphate + 5-Phospho-beta-D-ribosylamine | cytosol | 2.4.2.14 | BN1938_RS22265 or BN1938_RS10045 | -
PRAGS: phosphoribosylglycinamide synthetase | ATP + Glycine + 5-Phospho-beta-D-ribosylamine → ADP + N1-(5-Phospho-D-ribosyl)glycinamide + proton + hydrogenphosphate | cytosol | 6.3.4.13 | BN1938_RS16250 or BN1938_RS19695 | -
GARFTi: phosphoribosylglycinamide formyltransferase, irreversible | 10-Formyltetrahydrofolate + N1-(5-Phospho-D-ribosyl)glycinamide → N2-Formyl-N1-(5-phospho-D-ribosyl)glycinamide + proton + 5,6,7,8-Tetrahydrofolate | cytosol | 2.1.2.2 | BN1938_RS16255 | -
PRFGS: Phosphoribosylformylglycinamidine Synthase | ATP + N2-Formyl-N1-(5-phospho-D-ribosyl)glycinamide + L-glutamine + Water → ADP + 2-(Formamido)-N1-(5-phospho-D-ribosyl)acetamidine + L-glutamate + proton + hydrogenphosphate | cytosol | 6.3.5.3 | BN1938_RS19355 and BN1938_RS19355 | -
PRAIS: phosphoribosylaminoimidazole synthase | ATP + 2-(Formamido)-N1-(5-phospho-D-ribosyl)acetamidine → ADP + 5-amino-1-(5-phospho-D-ribosyl)imidazole + 2 proton + hydrogenphosphate | cytosol | 6.3.3.1 | BN1938_RS16260 | -
PRASCSi: phosphoribosylaminoimidazolesuccinocarboxamide synthase | 5-amino-1-(5-phospho-D-ribosyl)imidazole-4-carboxylate + L-aspartate + ATP → (S)-2-[5-Amino-1-(5-phospho-D-ribosyl)imidazole-4-carboxamido]succinate + ADP + proton + hydrogenphosphate | cytosol | 6.3.2.6 | BN1938_RS22270 | -

Genes: BN1938_RS22260, BN1938_RS09675, BN1938_RS16265, BN1938_RS16255, BN1938_RS22265, BN1938_RS10045, BN1938_RS09680, BN1938_RS16250, BN1938_RS19695, BN1938_RS16260, BN1938_RS22270, BN1938_RS19355